AGORA2 Lactobacillus paracasei subsp paracasei Lpp120, a genome-scale metabolic model of Lactobacillus paracasei subsp paracasei Lpp120: subsystems with one or two reactions
Reactions are grouped by the subsystem they have in other AGORA2 strains.

Benzoate degradation
1. 4-oxalocrotonate tautomerase (2HMCOXT), EC 5.3.2.6
   2-Hydroxymuconate <-> 4-Oxalocrotonate  (cytoplasm)
   Genes: LPP120_RS10460 or WP_003565643.1
2. 4-carboxymuconolactone decarboxylase (CMLDC), EC 4.1.1.44
   2-Carboxy-2,5-dihydro-5-oxofuran-2-acetate + H+ -> 5-Oxo-4,5-dihydrofuran-2-acetate + CO2  (cytoplasm)
   Genes: LPP120_RS03505 or WP_003565067.1 or LPP120_RS03500 or WP_003592589.1

Tropane, piperidine and pyridine alkaloid biosynthesis
1. acetyl-CoA:pseudotropine O-acetyltransferase (ACCOAOAT)
   Acetyl-CoA + Pseudotropine <-> Acetylpseudotropine + CoA  (cytoplasm)
   Genes: LPP120_RS10230
2. acyl-CoA:pseudotropine O-acyltransferase (ACOAOAT)
   Acyl coenzyme A + Pseudotropine <-> CoA + H+ + O-Acylpseudotropine  (cytoplasm)
   Genes: LPP120_RS10230

Atrazine degradation
1. biuret amidohydrolase (BUAMDH)
   Biuret + H2O <-> Allophanate + Ammonium  (cytoplasm)
   Genes: WP_003565220.1 or LPP120_RS03145
2. Biuret amidohydrolase (BURTADH)
   Biuret + H2O + H+ <-> CO2 + Ammonium + Urea  (cytoplasm)
   Genes: LPP120_RS03145 or WP_003565220.1

C5-branched dibasic acid metabolism
1. (3S)-citryl-CoA oxaloacetate-lyase (acetyl-CoA-forming) (CCOAOAAL)
   (3S)-Citryl-CoA <-> Acetyl-CoA + H+ + Oxaloacetate  (cytoplasm)
   Genes: WP_016387081.1
2. methyloxaloacetate carboxy-lyase (2-oxobutanoate-forming) (MOACL)
   2-Oxobutanoate + CO2 <-> H+ + Methyloxaloacetate  (cytoplasm)
   Genes: LPP120_RS10430 or WP_003575170.1

Toluene degradation
1. 4-Carboxymethyl-4-methylbut-2-en-1,4-olide methylmutase (CMMBMM)
   4-Methylmuconolactone <-> 3-Methylmuconolactone  (cytoplasm)
   Genes: WP_003565990.1

Drug metabolism
1. Cytidine Deaminase (Gemcitabine) (DFDCYTDD)
   Gemcitabine + H2O + H+ -> 2,2-Difluorodeoxyuridine + Ammonium  (cytoplasm)
   Genes: 1256223.3.1111.peg

Ascorbate and aldarate metabolism
1. galactarate dehydratase (GALCTD), EC 4.2.1.42
   D-Galactarate -> 5-Dehydro-4-deoxy-D-glucarate + H2O  (cytoplasm)
   Genes: WP_016387465.1 or LPP120_RS02645

tRNA Charging
1. glutamyl-tRNA reductase (GLUTRR), EC 1.2.1.70
   L-Glutamyl-tRNA(Glu) + H+ + NADPH -> L-Glutamate 1-semialdehyde + NADP+ + tRNA (Glu)  (cytoplasm)
2. Glutamyl-tRNA synthetase (GLUTRS), EC 6.1.1.17
   ATP + L-glutamate + tRNA (Glu) -> AMP + L-Glutamyl-tRNA(Glu) + Diphosphate  (cytoplasm)
   Genes: LPP120_RS08345

Lipopolysaccharide biosynthesis
1. D-glycero-D-manno-heptose 1,7-bisphosphate phosphatase (GMHEPPA), EC 3.1.3.82, 3.1.3.83
   D-Glycero-D-manno-heptose 1,7-bisphosphate + H2O -> D-Glycero-D-manno-heptose 1-phosphate + phosphate  (cytoplasm)
   Genes: LPP120_RS06450
2. 3-deoxy-manno-octulosonate cytidylyltransferase (KDOCT2), EC 2.7.7.38
   CTP + 3-Deoxy-D-manno-2-octulosonate -> CMP-3-deoxy-D-manno-octulosonate + Diphosphate  (cytoplasm)
   Genes: LPP120_RS04520 or WP_003565800.1

Geraniol degradation
1. geranial:NAD+ oxidoreductase (GRNLOR)
   H2O + NAD+ + trans-Citral <-> Geranic acid + 2 H+ + NADH  (cytoplasm)
   Genes: WP_016387273.1 or LPP120_RS05845

Arachidonic acid metabolism
1. Glutathione Peroxidase (HMR_0960), EC 1.11.1.9
   5(S)-HPETE(1-) + 2 Reduced glutathione -> 5(S)-HETE + Oxidized glutathione + H2O  (cytoplasm)
   Genes: WP_003564137.1

Bile acid synthesis
1. Propanoyl Coenzyme A C-Acyltransferase cytosolic (HMR_1710c)
   3a,7a-Dihydroxy-5b-24-oxocholestanoyl-CoA + CoA -> chenodeoxycholoyl coenzyme a + Propanoyl-CoA  (cytoplasm)
   Genes: LPP120_RS10935
2. Alcohol Dehydrogenase Bile Acid Biosynthesis (r0739)
   NAD+ + 5beta-cholestane-3alpha,7alpha,26-triol <-> H+ + NADH + 3alpha,7alpha-dihydroxy-5beta-cholestan-26-al  (cytoplasm)
   Genes: LPP120_RS0113295 or LPP120_RS08695

Selenoamino acid metabolism
1. Cystathionine Gamma-Lyase (HMR_7137), EC 4.4.1.1
   H2O + selenomethionine <-> 2-Oxobutanoate + Methaneselenol + Ammonium  (cytoplasm)
   Genes: 1256223.3.555.peg
2. selenocysteine synthase (SELCYSS), EC 2.9.1.1
   Selenophosphate + L-Seryl-tRNA(Sec) -> H+ + phosphate + L-Selenocysteinyl-tRNA(Sec)  (cytoplasm)
   Genes: LPP120_RS08050 or LPP120_RS07810

Histone phosphorylation
1. [Protein]-L-serine epimerase (LSERE)
   Protein serine <-> [Protein]-D-serine  (cytoplasm)
   Genes: WP_016387061.1 or LPP120_RS08580
2. ATP:protein-L-histidine N(pi)-phosphotransferase (PHPT)
   ATP + Protein histidine -> ADP + H+ + Protein N-pros-phosphohistidine  (cytoplasm)
   Genes: LPP120_RS03695 or LPP120_RS00660 or WP_032761233.1 or WP_003562823.1

Limonene and pinene degradation
1. cis-2-Methyl-5-isopropylhexa-2,5-dienal dehydrogenase (MIPHDDH)
   cis-2-Methyl-5-isopropylhexa-2,5-dienal + H2O + NAD+ <-> cis-2-Methyl-5-isopropylhexa-2,5-dienoic acid + 2 H+ + NADH  (cytoplasm)
   Genes: LPP120_RS05845 or WP_016387273.1
2. trans-2-Methyl-5-isopropylhexa-2,5-dienal dehydrogenase (TMIPHDH)
   H2O + NAD+ + trans-2-Methyl-5-isopropylhexa-2,5-dienal <-> 2 H+ + NADH + trans-2-Methyl-5-isopropylhexa-2,5-dienoic acid  (cytoplasm)
   Genes: LPP120_RS05845 or WP_016387273.1

Unassigned
1. Oxaloacetate Decarboxylase (OAADC), EC 1.1.1.38, 1.1.1.40, 4.1.1.-, 4.1.1.3
   H+ + Oxaloacetate -> CO2 + Pyruvate  (cytoplasm)
   Genes: WP_016386883.1 or LPP120_RS11130 or LPP120_RS11090 or LPP120_RS11095 or LPP120_RS10430 or WP_003575170.1
2. ATP:(R)-Glycerate 3-Phosphotransferase Ec:2.7.1.31 (r0339)
   ATP + D-glycerate -> 3-Phospho-D-glycerate + ADP + H+  (cytoplasm)
   Genes: LPP120_RS03905 or WP_003563577.1

Cyanoamino acid metabolism
1. (Z)-phenylacetaldehyde-oxime hydro-lyase (PACALDOHL)
   (Z)-Phenylacetaldehyde oxime <-> Benzyl cyanide + H2O  (cytoplasm)
   Genes: LPP120_RS01105 or WP_016387570.1

Oxidative phosphorylation
1. Inorganic Diphosphatase (PPA), EC 3.6.1.1
   H2O + Diphosphate -> H+ + 2 phosphate  (cytoplasm)
   Genes: WP_016386954.1 or LPP120_RS10070 or LPP120_RS07125 or WP_003579256.1

Lipoate metabolism
1. RE1944 (RE1944C), EC 2.3.1.65
   ATP + Lipoate <-> lipoyl-AMP(1-) + Diphosphate  (cytoplasm)
   Genes: LPP120_RS10340

Carbon fixation in photosynthetic organisms
1. Sedoheptulose 1,7-bisphosphate 1-phosphohydrolase (S17BPH)
   H2O + Sedoheptulose 1,7-bisphosphate -> phosphate + Sedoheptulose 7-phosphate  (cytoplasm)
   Genes: WP_012492154.1 or LPP120_RS03540 or WP_003570005.1

Transport
1. Anaerobic dissimilatory sulfite reductase (2-demethylmenaquinone) (SO3rDdmq)
   3 2-Demethylmenaquinol 8 [cytoplasm] + 2 H+ [extracellular] + Sulfite [extracellular] -> 3 2-Demethylmenaquinone 8 [cytoplasm] + 3 H2O [extracellular] + Hydrogen sulfide [extracellular]

ROS detoxification
1. Superoxide Dismutase (SPODM), EC 1.15.1.1
   2 H+ + 2 superoxide -> Hydrogen peroxide + O2  (cytoplasm)
   Genes: LPP120_RS11165
2. hydrogen peroxide reductase (thioredoxin) (THIORDXi), EC 1.11.1.7
   Hydrogen peroxide + Reduced thioredoxin -> 2 H2O + Oxidized thioredoxin  (cytoplasm)
   Genes: LPP120_RS08615 or LPP120_RS09445

CoA catabolism
1. ATP:Pantothenate 4-Phosphotransferase (r0679), EC 2.7.1.33
   N-[(R)-pantothenoyl]-L-cysteinate + ATP <-> N-((R)-4-Phosphopantothenoyl)-L-cysteine + ADP + H+  (cytoplasm)
   Genes: LPP120_RS00310